Pathway: Metabolic pathways - Geotalea uraniireducens (part 3 of 7)
KEGG pathway gur01100
Organism: Geotalea uraniireducens (Prokaryotes > Bacteria > Thermodesulfobacteriota > Geotalea)
Projected from a reference pathway through KEGG orthologs, so not all of it need apply to this organism.

Lipoic acid biosynthesis, plants and bacteria, octanoyl-ACP => dihydrolipoyl-E2/H (module M00881, complete in this genome):
4) [Glycine cleavage system H]-N6-octanoyl-L-lysine <=> Dihydrolipoylprotein. [Glycine cleavage system H]-N6-octanoyl-L-lysine + [Fe-S] cluster scaffold protein carrying a [4Fe-4S]2+ cluster + 2 S-Adenosyl-L-methionine + 2 Reduced [2Fe-2S] ferredoxin + 8 H+ <=> Dihydrolipoylprotein + [Fe-S] cluster scaffold protein + 2 Hydrogen sulfide + 4 Fe2+ + 2 L-Methionine + 2 5'-Deoxyadenosine + 2 Oxidized [2Fe-2S] ferredoxin (R12424, EC 2.8.1.8). Catalysed by lipoyl synthase: Gura_0399.

UDP-L-FucNAc biosynthesis, UDP-GlcNAc => UDP-L-FucNAc (module M00923, complete in this genome):
1) UDP-N-acetyl-alpha-D-glucosamine <=> UDP-2-acetamido-2,6-dideoxy-beta-L-arabino-hexos-4-ulose. UDP-N-acetyl-alpha-D-glucosamine <=> UDP-2-acetamido-2,6-dideoxy-beta-L-arabino-hexos-4-ulose + H2O (R09697, EC 4.2.1.115). Catalysed by UDP-N-acetylglucosamine 4,6-dehydratase: Gura_1672.
2) UDP-2-acetamido-2,6-dideoxy-beta-L-arabino-hexos-4-ulose <=> UDP-2-acetamido-2,6-dideoxy-beta-L-lyxo-4-hexulose (R12553, EC 1.1.1.367). Catalysed by UDP-2-acetamido-2,6-beta-L-arabino-hexul-4-ose reductase: Gura_1693.
3) UDP-2-acetamido-2,6-dideoxy-beta-L-lyxo-4-hexulose <=> UDP-2-acetamido-2,6-dideoxy-beta-L-talose. UDP-2-acetamido-2,6-dideoxy-beta-L-lyxo-4-hexulose + NADPH + H+ <=> UDP-2-acetamido-2,6-dideoxy-beta-L-talose + NADP+ (R12552, EC 1.1.1.367). Catalysed by UDP-2-acetamido-2,6-beta-L-arabino-hexul-4-ose reductase: Gura_1693.
4) UDP-2-acetamido-2,6-dideoxy-beta-L-talose <=> UDP-N-acetyl-beta-L-fucosamine (R10676, EC 5.1.3.28). Catalysed by UDP-N-acetyl-L-fucosamine synthase: Gura_1696.

Proline biosynthesis, glutamate => proline (module M00015, complete in this genome):
1) L-Glutamate <=> L-Glutamyl 5-phosphate. ATP + L-Glutamate <=> ADP + L-Glutamyl 5-phosphate (R00239, EC 2.7.2.11). Catalysed by glutamate 5-kinase: Gura_4132.
2) L-Glutamyl 5-phosphate <=> L-Glutamate 5-semialdehyde. L-Glutamate 5-semialdehyde + Orthophosphate + NADP+ <=> L-Glutamyl 5-phosphate + NADPH + H+ (R03313, EC 1.2.1.41). Catalysed by glutamate-5-semialdehyde dehydrogenase: Gura_4131.
3) L-Glutamate 5-semialdehyde <=> (S)-1-Pyrroline-5-carboxylate. L-Glutamate 5-semialdehyde <=> (S)-1-Pyrroline-5-carboxylate + H2O (R03314). Non-enzymatic.
4) (S)-1-Pyrroline-5-carboxylate <=> L-Proline. L-Proline + NADP+ <=> (S)-1-Pyrroline-5-carboxylate + NADPH + H+ (R01251, EC 1.5.1.2). Catalysed by pyrroline-5-carboxylate reductase: Gura_0979.

UDP-Glc biosynthesis, Glc => UDP-Glc (module M00549, complete in this genome):
1) alpha-D-Glucose <=> alpha-D-Glucose 6-phosphate. Reaction R01786 (Gura_2075), as in step 1 of module M00001.
2) alpha-D-Glucose 6-phosphate <=> D-Glucose 1-phosphate. D-Glucose 1-phosphate <=> alpha-D-Glucose 6-phosphate (R00959, EC 5.4.2.2). Catalysed by phosphoglucomutase: Gura_2654.
3) D-Glucose 1-phosphate <=> UDP-glucose. UTP + D-Glucose 1-phosphate <=> Diphosphate + UDP-glucose (R00289, EC 2.7.7.9). Catalysed by UTP--glucose-1-phosphate uridylyltransferase: Gura_1172.

Phosphatidylcholine (PC) biosynthesis, PE => PC (module M00091, complete in this genome):
1) Phosphatidylethanolamine <=> Phosphatidyl-N-methylethanolamine. S-Adenosyl-L-methionine + Phosphatidylethanolamine <=> S-Adenosyl-L-homocysteine + Phosphatidyl-N-methylethanolamine (R02056, EC 2.1.1.17). Catalysed by phosphatidylethanolamine/phosphatidyl-N-methylethanolamine N-methyltransferase: Gura_1585.
2) Phosphatidyl-N-methylethanolamine <=> Phosphatidyl-N-dimethylethanolamine. S-Adenosyl-L-methionine + Phosphatidyl-N-methylethanolamine <=> S-Adenosyl-L-homocysteine + Phosphatidyl-N-dimethylethanolamine (R03424, EC 2.1.1.71). Catalysed by phosphatidylethanolamine/phosphatidyl-N-methylethanolamine N-methyltransferase: Gura_1585.
3) Phosphatidyl-N-dimethylethanolamine <=> Phosphatidylcholine. S-Adenosyl-L-methionine + Phosphatidyl-N-dimethylethanolamine <=> S-Adenosyl-L-homocysteine + Phosphatidylcholine (R01320, EC 2.1.1.71). Catalysed by phosphatidylethanolamine/phosphatidyl-N-methylethanolamine N-methyltransferase: Gura_1585.

Phosphatidylethanolamine (PE) biosynthesis, PA => PS => PE (module M00093, complete in this genome):
1) Phosphatidate <=> CDP-diacylglycerol. CTP + Phosphatidate <=> Diphosphate + CDP-diacylglycerol (R01799, EC 2.7.7.41). Catalysed by phosphatidate cytidylyltransferase: Gura_3728.
2) CDP-diacylglycerol <=> Phosphatidylserine. CDP-diacylglycerol + L-Serine <=> CMP + Phosphatidylserine (R01800, EC 2.7.8.8). Catalysed by CDP-diacylglycerol---serine O-phosphatidyltransferase: Gura_3716.
3) Phosphatidylserine <=> Phosphatidylethanolamine. Phosphatidylserine <=> Phosphatidylethanolamine + CO2 (R02055, EC 4.1.1.65). Catalysed by phosphatidylserine decarboxylase: Gura_1505, Gura_3717.

Arginine biosynthesis, ornithine => arginine (module M00844, complete in this genome):
1) Carbamoyl phosphate + L-Ornithine <=> L-Citrulline. Carbamoyl phosphate + L-Ornithine <=> Orthophosphate + L-Citrulline (R01398, EC 2.1.3.3). Catalysed by ornithine carbamoyltransferase: Gura_0227.
2) L-Citrulline + L-Aspartate <=> N-(L-Arginino)succinate. ATP + L-Citrulline + L-Aspartate <=> AMP + Diphosphate + N-(L-Arginino)succinate (R01954, EC 6.3.4.5). Catalysed by argininosuccinate synthase: Gura_0228.
3) N-(L-Arginino)succinate <=> L-Arginine + Fumarate. N-(L-Arginino)succinate <=> Fumarate + L-Arginine (R01086, EC 4.3.2.1). Catalysed by argininosuccinate lyase: Gura_0231.

Cysteine biosynthesis, serine => cysteine (module M00021, complete in this genome):
1) L-Serine <=> O-Acetyl-L-serine. L-Serine + Acetyl-CoA <=> O-Acetyl-L-serine + CoA (R00586, EC 2.3.1.30). Catalysed by serine O-acetyltransferase: Gura_1495.
2) O-Acetyl-L-serine + Hydrogen sulfide <=> L-Cysteine. O-Acetyl-L-serine + Hydrogen sulfide <=> L-Cysteine + Acetate (R00897, EC 2.5.1.47). Catalysed by cysteine synthase: Gura_3859, Gura_3907.

Phosphate acetyltransferase-acetate kinase pathway, acetyl-CoA => acetate (module M00579, complete in this genome):
1) Acetyl-CoA <=> Acetyl phosphate. Acetyl-CoA + Orthophosphate <=> CoA + Acetyl phosphate (R00230, EC 2.3.1.8). Catalysed by phosphate acetyltransferase: Gura_3395; phosphate acetyltransferase: Gura_4028.
2) Acetyl phosphate <=> Acetate. ATP + Acetate <=> ADP + Acetyl phosphate (R00315, EC 2.7.2.1). Catalysed by acetate kinase: Gura_0394, Gura_2656, Gura_3396.

CAM (Crassulacean acid metabolism), light (module M00169, complete in this genome):
1) (S)-Malate <=> Pyruvate + CO2. (S)-Malate + NADP+ <=> Pyruvate + CO2 + NADPH + H+ (R00216, EC 1.1.1.40). Catalysed by malate dehydrogenase (oxaloacetate-decarboxylating)(NADP+): Gura_2073.
2) Pyruvate <=> Phosphoenolpyruvate. ATP + Pyruvate + Orthophosphate <=> AMP + Phosphoenolpyruvate + Diphosphate (R00206, EC 2.7.9.1). Catalysed by pyruvate, orthophosphate dikinase: Gura_3671.

Proline degradation, proline => glutamate (module M00970, complete in this genome):
1) L-Proline <=> (S)-1-Pyrroline-5-carboxylate. L-Proline + Quinone <=> (S)-1-Pyrroline-5-carboxylate + Hydroquinone (R01253, EC 1.5.5.2). Catalysed by RHH-type transcriptional regulator, proline utilization regulon repressor / proline dehydrogenase / delta 1-pyrroline-5-carboxylate dehydrogenase: Gura_1871.
2) (S)-1-Pyrroline-5-carboxylate <=> L-Glutamate 5-semialdehyde. L-Glutamate 5-semialdehyde <=> (S)-1-Pyrroline-5-carboxylate + H2O (R03314). Non-enzymatic.
3) L-Glutamate 5-semialdehyde <=> L-Glutamate. L-Glutamate 5-semialdehyde + NADP+ + H2O <=> L-Glutamate + NADPH + H+ (R13148, EC 1.2.1.88). Catalysed by RHH-type transcriptional regulator, proline utilization regulon repressor / proline dehydrogenase / delta 1-pyrroline-5-carboxylate dehydrogenase: Gura_1871.

UDP-GlcA/GalA biosynthesis, UDP-Glc => UDP-GlcA => UDP-GalA (module M00999, complete in this genome):
1) UDP-glucose <=> UDP-glucuronate. UDP-glucose + H2O + 2 NAD+ <=> UDP-glucuronate + 2 NADH + 2 H+ (R00286, EC 1.1.1.22). Catalysed by UDPglucose 6-dehydrogenase: Gura_2308.
2) UDP-glucuronate <=> UDP-D-galacturonate (R01385, EC 5.1.3.6). Catalysed by UDP-glucuronate 4-epimerase: Gura_2302, Gura_2598.

Reductive citrate cycle (Arnon-Buchanan cycle) (module M00173, partly present):
1) Acetyl-CoA <=> Pyruvate. Reaction R01196 (Gura_2191, Gura_2239, Gura_2190, Gura_2238, Gura_3483, Gura_4330), as in the alternative to steps 1-3 of module M00307. Alternatively: Reaction R10866 (Gura_3483, Gura_4330), as in the alternative to steps 1-3 of module M00307.
2) Pyruvate <=> Phosphoenolpyruvate. ATP + Pyruvate + H2O <=> AMP + Phosphoenolpyruvate + Orthophosphate (R00199, EC 2.7.9.2). Catalysed by pyruvate, water dikinase: Gura_1291. Alternatively: Reaction R00206 (Gura_3671), as in step 2 of module M00169.
3) Phosphoenolpyruvate <=> Oxaloacetate. Reaction R00345. No gene is listed for this step.
- Alternative to steps 2-3: Pyruvate <=> Oxaloacetate. ATP + Pyruvate + HCO3- <=> ADP + Orthophosphate + Oxaloacetate (R00344, EC 6.4.1.1). Catalysed by pyruvate carboxylase: Gura_2907.
4) Oxaloacetate <=> (S)-Malate. Reaction R00342 (Gura_2193), as in step 10 of module M00009.
5) (S)-Malate <=> Fumarate. Reaction R01082 (Gura_1651), as in step 9 of module M00009.
6) Fumarate <=> Succinate. Reaction R02164 (Gura_3256, Gura_3255, Gura_3257), as in step 8 of module M00009.
7) Succinate <=> Succinyl-CoA. Reaction R00405 (Gura_0156, Gura_3485, Gura_3999, Gura_4348, Gura_0155, Gura_3486, Gura_3998, Gura_4349), as in step 7 of module M00009.
8) Succinyl-CoA <=> 2-Oxoglutarate. Reaction R01197 (Gura_2191, Gura_2239, Gura_2190, Gura_2238, Gura_2192, Gura_2240, Gura_2189, Gura_2237), as in the alternative to steps 4-5 of module M00009.
9) 2-Oxoglutarate <=> Isocitrate. Reaction R00267 (Gura_2194), as in step 3 of module M00009.
10) Isocitrate <=> cis-Aconitate. Reaction R01900 (Gura_1265, Gura_1939), as in step 2 of module M00009.
11) cis-Aconitate <=> Citrate. Reaction R01325 (Gura_1265, Gura_1939), as in step 2 of module M00009.
12) Citrate <=> (3S)-Citryl-CoA. Reaction R01322. No gene is listed for this step.
13) (3S)-Citryl-CoA <=> Oxaloacetate + Acetyl-CoA. Reaction R00354. No gene is listed for this step.

De novo purine biosynthesis, PRPP + glutamine => IMP (module M00048, partly present):
1) 5-Phospho-alpha-D-ribose 1-diphosphate + L-Glutamine <=> 5-Phosphoribosylamine. 5-Phosphoribosylamine + Diphosphate + L-Glutamate <=> L-Glutamine + 5-Phospho-alpha-D-ribose 1-diphosphate + H2O (R01072, EC 2.4.2.14). Catalysed by amidophosphoribosyltransferase: Gura_2068.
2) 5-Phosphoribosylamine <=> 5'-Phosphoribosylglycinamide. ATP + 5-Phosphoribosylamine + Glycine <=> ADP + Orthophosphate + 5'-Phosphoribosylglycinamide (R04144, EC 6.3.4.13). Catalysed by phosphoribosylamine---glycine ligase: Gura_3845.
3) 5'-Phosphoribosylglycinamide <=> 5'-Phosphoribosyl-N-formylglycinamide. 10-Formyltetrahydrofolate + 5'-Phosphoribosylglycinamide <=> Tetrahydrofolate + 5'-Phosphoribosyl-N-formylglycinamide (R04325, EC 2.1.2.2). Catalysed by phosphoribosylglycinamide formyltransferase 1: Gura_2154. Alternatively: Formate + ATP + 5'-Phosphoribosylglycinamide <=> ADP + Orthophosphate + 5'-Phosphoribosyl-N-formylglycinamide (R06974, EC 6.3.1.21). Catalysed by phosphoribosylglycinamide formyltransferase 2: Gura_0302.
4) 5'-Phosphoribosyl-N-formylglycinamide <=> 2-(Formamido)-N1-(5'-phosphoribosyl)acetamidine. ATP + 5'-Phosphoribosyl-N-formylglycinamide + L-Glutamine + H2O <=> ADP + Orthophosphate + 2-(Formamido)-N1-(5'-phosphoribosyl)acetamidine + L-Glutamate (R04463, EC 6.3.5.3). Catalysed by phosphoribosylformylglycinamidine synthase subunit PurQ / glutaminase: Gura_2067; phosphoribosylformylglycinamidine synthase subunit PurSL: Gura_2066.
5) 2-(Formamido)-N1-(5'-phosphoribosyl)acetamidine <=> Aminoimidazole ribotide. ATP + 2-(Formamido)-N1-(5'-phosphoribosyl)acetamidine <=> ADP + Orthophosphate + Aminoimidazole ribotide (R04208, EC 6.3.3.1). Catalysed by phosphoribosylformylglycinamidine cyclo-ligase: Gura_2153.
6) Aminoimidazole ribotide <=> 5-Carboxyamino-1-(5-phospho-D-ribosyl)imidazole. Reaction R07404. No gene is listed for this step.
7) 5-Carboxyamino-1-(5-phospho-D-ribosyl)imidazole <=> 1-(5-Phospho-D-ribosyl)-5-amino-4-imidazolecarboxylate (R07405, EC 5.4.99.18). Catalysed by 5-(carboxyamino)imidazole ribonucleotide mutase: Gura_3844.
8) 1-(5-Phospho-D-ribosyl)-5-amino-4-imidazolecarboxylate <=> 1-(5'-Phosphoribosyl)-5-amino-4-(N-succinocarboxamide)-imidazole. ATP + 1-(5-Phospho-D-ribosyl)-5-amino-4-imidazolecarboxylate + L-Aspartate <=> ADP + Orthophosphate + 1-(5'-Phosphoribosyl)-5-amino-4-(N-succinocarboxamide)-imidazole (R04591, EC 6.3.2.6). Catalysed by phosphoribosylaminoimidazole-succinocarboxamide synthase: Gura_2868.
9) 1-(5'-Phosphoribosyl)-5-amino-4-(N-succinocarboxamide)-imidazole <=> 1-(5'-Phosphoribosyl)-5-amino-4-imidazolecarboxamide. 1-(5'-Phosphoribosyl)-5-amino-4-(N-succinocarboxamide)-imidazole <=> Fumarate + 1-(5'-Phosphoribosyl)-5-amino-4-imidazolecarboxamide (R04559, EC 4.3.2.2). Catalysed by adenylosuccinate lyase: Gura_2064.
10) 1-(5'-Phosphoribosyl)-5-amino-4-imidazolecarboxamide <=> 1-(5'-Phosphoribosyl)-5-formamido-4-imidazolecarboxamide. 10-Formyltetrahydrofolate + 1-(5'-Phosphoribosyl)-5-amino-4-imidazolecarboxamide <=> Tetrahydrofolate + 1-(5'-Phosphoribosyl)-5-formamido-4-imidazolecarboxamide (R04560, EC 2.1.2.3). Catalysed by phosphoribosylaminoimidazolecarboxamide formyltransferase / IMP cyclohydrolase: Gura_3847.
11) 1-(5'-Phosphoribosyl)-5-formamido-4-imidazolecarboxamide <=> IMP. IMP + H2O <=> 1-(5'-Phosphoribosyl)-5-formamido-4-imidazolecarboxamide (R01127, EC 3.5.4.10). Catalysed by phosphoribosylaminoimidazolecarboxamide formyltransferase / IMP cyclohydrolase: Gura_3847.

Cobalamin biosynthesis, anaerobic, uroporphyrinogen III => sirohydrochlorin => cobyrinate a,c-diamide (module M00924, partly present):
1) Uroporphyrinogen III <=> Precorrin 2. Reaction R03194 (Gura_0358), as in step 6 of module M00846.
2) Precorrin 2 <=> Sirohydrochlorin. Reaction R03947 (Gura_0362), as in step 7 of module M00846.
3) Sirohydrochlorin <=> Cobalt-sirohydrochlorin. Reaction R05807. No gene is listed for this step.
4) Cobalt-sirohydrochlorin <=> Cobalt-factor III. Cobalt-sirohydrochlorin + S-Adenosyl-L-methionine <=> Cobalt-factor III + S-Adenosyl-L-homocysteine (R05808, EC 2.1.1.151). Catalysed by precorrin-2/cobalt-factor-2 C20-methyltransferase: Gura_0036.
5) Cobalt-factor III <=> Cobalt-precorrin 4. Reaction R11580. No gene is listed for this step.
6) Cobalt-precorrin 4 <=> Cobalt-precorrin 5A. Cobalt-precorrin 4 + S-Adenosyl-L-methionine <=> Cobalt-precorrin 5A + S-Adenosyl-L-homocysteine (R05810, EC 2.1.1.271). Catalysed by precorrin-4/cobalt-precorrin-4 C11-methyltransferase: Gura_0039.
7) Cobalt-precorrin 5A <=> Cobalt-precorrin 5B. Cobalt-precorrin 5A + H2O <=> Cobalt-precorrin 5B + Acetaldehyde (R07772, EC 3.7.1.12). Catalysed by cobalt-precorrin 5A hydrolase: Gura_0040.
8) Cobalt-precorrin 5B <=> Cobalt-precorrin 6. Cobalt-precorrin 5B + S-Adenosyl-L-methionine <=> Cobalt-precorrin 6 + S-Adenosyl-L-homocysteine (R07773, EC 2.1.1.195). Catalysed by cobalt-precorrin-5B (C1)-methyltransferase: Gura_0034.
9) Cobalt-precorrin 6 <=> Cobalt-dihydro-precorrin 6. Reaction R05812. No gene is listed for this step.
10) Cobalt-dihydro-precorrin 6 <=> Cobalt-precorrin 7. Cobalt-dihydro-precorrin 6 + S-Adenosyl-L-methionine <=> Cobalt-precorrin 7 + S-Adenosyl-L-homocysteine + CO2 (R07774, EC 2.1.1.196). Catalysed by precorrin-6B C5,15-methyltransferase / cobalt-precorrin-6B C5,C15-methyltransferase: Gura_0035.
11) Cobalt-precorrin 7 <=> Cobalt-precorrin 8. Cobalt-precorrin 7 + S-Adenosyl-L-methionine <=> Cobalt-precorrin 8 + S-Adenosyl-L-homocysteine (R07775, EC 2.1.1.289). Catalysed by precorrin-6B C5,15-methyltransferase / cobalt-precorrin-6B C5,C15-methyltransferase: Gura_0035.
12) Cobalt-precorrin 8 <=> Cobyrinate (R05814, EC 5.4.99.60). Catalysed by precorrin-8X/cobalt-precorrin-8 methylmutase: Gura_0033.
13) Cobyrinate <=> Cob(II)yrinate a,c diamide. Cobyrinate + 2 L-Glutamine + 2 ATP + 2 H2O <=> Cob(II)yrinate a,c diamide + 2 L-Glutamate + 2 ADP + 2 Orthophosphate (R05815, EC 6.3.5.11). Catalysed by cobyrinic acid a,c-diamide synthase: Gura_4184.

Histidine biosynthesis, PRPP => histidine (module M00026, partly present):
1) 5-Phospho-alpha-D-ribose 1-diphosphate <=> 1-(5-Phospho-D-ribosyl)-ATP. 1-(5-Phospho-D-ribosyl)-ATP + Diphosphate <=> ATP + 5-Phospho-alpha-D-ribose 1-diphosphate (R01071, EC 2.4.2.17). Catalysed by ATP phosphoribosyltransferase: Gura_3242, Gura_4058; ATP phosphoribosyltransferase regulatory subunit: Gura_0661.
2) 1-(5-Phospho-D-ribosyl)-ATP <=> Phosphoribosyl-AMP. 1-(5-Phospho-D-ribosyl)-ATP + H2O <=> Phosphoribosyl-AMP + Diphosphate (R04035, EC 3.6.1.31). Catalysed by phosphoribosyl-ATP pyrophosphohydrolase: Gura_4052.
3) Phosphoribosyl-AMP <=> 5-(5-Phospho-D-ribosylaminoformimino)-1-(5-phosphoribosyl)-imidazole-4-carboxamide. Phosphoribosyl-AMP + H2O <=> 5-(5-Phospho-D-ribosylaminoformimino)-1-(5-phosphoribosyl)-imidazole-4-carboxamide (R04037, EC 3.5.4.19). Catalysed by phosphoribosyl-AMP cyclohydrolase: Gura_3243.
4) 5-(5-Phospho-D-ribosylaminoformimino)-1-(5-phosphoribosyl)-imidazole-4-carboxamide <=> N-(5'-Phospho-D-1'-ribulosylformimino)-5-amino-1-(5''-phospho-D-ribosyl)-4-imidazolecarboxamide (R04640, EC 5.3.1.16). Catalysed by phosphoribosylformimino-5-aminoimidazole carboxamide ribotide isomerase: Gura_4054.
5) N-(5'-Phospho-D-1'-ribulosylformimino)-5-amino-1-(5''-phospho-D-ribosyl)-4-imidazolecarboxamide <=> D-erythro-1-(Imidazol-4-yl)glycerol 3-phosphate. N-(5'-Phospho-D-1'-ribulosylformimino)-5-amino-1-(5''-phospho-D-ribosyl)-4-imidazolecarboxamide + L-Glutamine <=> D-erythro-1-(Imidazol-4-yl)glycerol 3-phosphate + 1-(5'-Phosphoribosyl)-5-amino-4-imidazolecarboxamide + L-Glutamate (R04558, EC 4.3.2.10). Catalysed by imidazole glycerol-phosphate synthase subunit HisF: Gura_1692, Gura_4053; imidazole glycerol-phosphate synthase subunit HisH: Gura_1691, Gura_4055.
6) D-erythro-1-(Imidazol-4-yl)glycerol 3-phosphate <=> 3-(Imidazol-4-yl)-2-oxopropyl phosphate. D-erythro-1-(Imidazol-4-yl)glycerol 3-phosphate <=> 3-(Imidazol-4-yl)-2-oxopropyl phosphate + H2O (R03457, EC 4.2.1.19). Catalysed by imidazoleglycerol-phosphate dehydratase: Gura_4056.
7) 3-(Imidazol-4-yl)-2-oxopropyl phosphate <=> L-Histidinol phosphate. L-Histidinol phosphate + 2-Oxoglutarate <=> 3-(Imidazol-4-yl)-2-oxopropyl phosphate + L-Glutamate (R03243, EC 2.6.1.9). Catalysed by histidinol-phosphate aminotransferase: Gura_4286.
8) L-Histidinol phosphate <=> L-Histidinol. Reaction R03013. No gene is listed for this step.
9) L-Histidinol <=> L-Histidinal. L-Histidinol + NAD+ <=> L-Histidinal + NADH + H+ (R03012, EC 1.1.1.23). Catalysed by histidinol dehydrogenase: Gura_4057.
10) L-Histidinal <=> L-Histidine. L-Histidinal + H2O + NAD+ <=> L-Histidine + NADH + H+ (R01163, EC 1.1.1.23). Catalysed by histidinol dehydrogenase: Gura_4057.

KDO2-lipid A biosynthesis, Raetz pathway, LpxL-LpxM type (module M00060, partly present):
1) UDP-N-acetyl-alpha-D-glucosamine <=> UDP-3-O-(3-hydroxytetradecanoyl)-N-acetylglucosamine. (3R)-3-Hydroxytetradecanoyl-[acyl-carrier protein] + UDP-N-acetyl-alpha-D-glucosamine <=> Acyl-carrier protein + UDP-3-O-(3-hydroxytetradecanoyl)-N-acetylglucosamine (R04567, EC 2.3.1.129). Catalysed by UDP-N-acetylglucosamine acyltransferase: Gura_3233.
2) UDP-3-O-(3-hydroxytetradecanoyl)-N-acetylglucosamine <=> UDP-3-O-(3-hydroxytetradecanoyl)-D-glucosamine. UDP-3-O-(3-hydroxytetradecanoyl)-N-acetylglucosamine + H2O <=> UDP-3-O-(3-hydroxytetradecanoyl)-D-glucosamine + Acetate (R04587, EC 3.5.1.108). Catalysed by UDP-3-O-[3-hydroxymyristoyl] N-acetylglucosamine deacetylase: Gura_1387, Gura_2953.
3) UDP-3-O-(3-hydroxytetradecanoyl)-D-glucosamine <=> UDP-2,3-bis(3-hydroxytetradecanoyl)glucosamine. UDP-3-O-(3-hydroxytetradecanoyl)-D-glucosamine + (3R)-3-Hydroxytetradecanoyl-[acyl-carrier protein] <=> UDP-2,3-bis(3-hydroxytetradecanoyl)glucosamine + Acyl-carrier protein (R04550, EC 2.3.1.191). Catalysed by UDP-3-O-[3-hydroxymyristoyl] glucosamine N-acyltransferase: Gura_3102, Gura_3235.
4) UDP-2,3-bis(3-hydroxytetradecanoyl)glucosamine <=> Lipid X. UDP-2,3-bis(3-hydroxytetradecanoyl)glucosamine + H2O <=> UMP + Lipid X (R04549, EC 3.6.1.54). Catalysed by UDP-2,3-diacylglucosamine hydrolase: Gura_0635.
5) UDP-2,3-bis(3-hydroxytetradecanoyl)glucosamine + Lipid X <=> Lipid A disaccharide. UDP-2,3-bis(3-hydroxytetradecanoyl)glucosamine + Lipid X <=> UDP + Lipid A disaccharide (R04606, EC 2.4.1.182). Catalysed by lipid-A-disaccharide synthase: Gura_3232.
6) Lipid A disaccharide <=> 2,3,2'3'-Tetrakis(3-hydroxytetradecanoyl)-D-glucosaminyl-1,6-beta-D-glucosamine 1,4'-bisphosphate. ATP + Lipid A disaccharide <=> ADP + 2,3,2'3'-Tetrakis(3-hydroxytetradecanoyl)-D-glucosaminyl-1,6-beta-D-glucosamine 1,4'-bisphosphate (R04657, EC 2.7.1.130). Catalysed by tetraacyldisaccharide 4'-kinase: Gura_3228.
7) 2,3,2'3'-Tetrakis(3-hydroxytetradecanoyl)-D-glucosaminyl-1,6-beta-D-glucosamine 1,4'-bisphosphate <=> 3-Deoxy-D-manno-octulosonyl-lipid IV(A). 2,3,2'3'-Tetrakis(3-hydroxytetradecanoyl)-D-glucosaminyl-1,6-beta-D-glucosamine 1,4'-bisphosphate + CMP-3-deoxy-D-manno-octulosonate <=> 3-Deoxy-D-manno-octulosonyl-lipid IV(A) + CMP (R04658, EC 2.4.99.12). Catalysed by 3-deoxy-D-manno-octulosonic-acid transferase: Gura_3229.
8) 3-Deoxy-D-manno-octulosonyl-lipid IV(A) <=> KDO2-lipid IVA. 3-Deoxy-D-manno-octulosonyl-lipid IV(A) + CMP-3-deoxy-D-manno-octulosonate <=> KDO2-lipid IVA + CMP (R05074, EC 2.4.99.13). Catalysed by 3-deoxy-D-manno-octulosonic-acid transferase: Gura_3229.
9) KDO2-lipid IVA <=> Lauroyl-KDO2-lipid IV(A). Dodecanoyl-[acyl-carrier protein] + KDO2-lipid IVA <=> Lauroyl-KDO2-lipid IV(A) + Acyl-carrier protein (R05146, EC 2.3.1.241). Catalysed by Kdo2-lipid IVA lauroyltransferase/acyltransferase: Gura_3230, Gura_3613.
10) Lauroyl-KDO2-lipid IV(A) <=> KDO2-lipid A. Reaction R05075. No gene is listed for this step.

Heme biosynthesis, plants and bacteria, glutamate => heme (module M00121, partly present):
1) L-Glutamate <=> L-Glutamyl-tRNA(Glu). tRNA(Glu) + L-Glutamate + ATP <=> L-Glutamyl-tRNA(Glu) + Diphosphate + AMP (R05578, EC 6.1.1.17). Catalysed by glutamyl-tRNA synthetase: Gura_2300.
2) L-Glutamyl-tRNA(Glu) <=> (S)-4-Amino-5-oxopentanoate. Reaction R04109 (Gura_0360), as in step 1 of module M00846.
3) (S)-4-Amino-5-oxopentanoate <=> 5-Aminolevulinate. Reaction R02272 (Gura_4245), as in step 2 of module M00846.
4) 5-Aminolevulinate <=> Porphobilinogen. Reaction R00036 (Gura_0347), as in step 3 of module M00846.
5) Porphobilinogen <=> Hydroxymethylbilane. Reaction R00084 (Gura_0359), as in step 4 of module M00846.
6) Hydroxymethylbilane <=> Uroporphyrinogen III. Reaction R03165 (Gura_0358), as in step 5 of module M00846.
7) Uroporphyrinogen III <=> Coproporphyrinogen III. Uroporphyrinogen III <=> Coproporphyrinogen III + 4 CO2 (R03197, EC 4.1.1.37). Catalysed by uroporphyrinogen decarboxylase: Gura_0015.
8) Coproporphyrinogen III <=> Protoporphyrinogen IX. Reaction R03220 or R06895. No gene is listed for this step.
9) Protoporphyrinogen IX <=> Protoporphyrin. Protoporphyrinogen IX + 3 Oxygen <=> Protoporphyrin + 3 Hydrogen peroxide (R03222, EC 1.3.3.4). Catalysed by protoporphyrinogen/coproporphyrinogen III oxidase: Gura_0144, Gura_0933.
10) Protoporphyrin <=> Heme. Protoporphyrin + Fe2+ <=> Heme + 2 H+ (R00310, EC 4.98.1.1). Catalysed by protoporphyrin/coproporphyrin ferrochelatase: Gura_0173.

Pimeloyl-ACP biosynthesis, BioC-BioH pathway, malonyl-ACP => pimeloyl-ACP (module M00572, partly present):
1) Malonyl-[acyl-carrier protein] <=> Malonyl-[acp] methyl ester. S-Adenosyl-L-methionine + Malonyl-[acyl-carrier protein] <=> S-Adenosyl-L-homocysteine + Malonyl-[acp] methyl ester (R09543, EC 2.1.1.197). Catalysed by malonyl-CoA O-methyltransferase: Gura_3244.
2) Malonyl-[acp] methyl ester <=> 3-Ketoglutaryl-[acp] methyl ester. Malonyl-[acp] methyl ester + Malonyl-[acyl-carrier protein] <=> 3-Ketoglutaryl-[acp] methyl ester + CO2 + Acyl-carrier protein (R10115, EC 2.3.1.179). Catalysed by 3-oxoacyl-[acyl-carrier-protein] synthase II: Gura_1879, Gura_2526, Gura_2527, Gura_3605, Gura_3606.
3) 3-Ketoglutaryl-[acp] methyl ester <=> 3-Hydroxyglutaryl-[acp] methyl ester. 3-Ketoglutaryl-[acp] methyl ester + NADPH + H+ <=> 3-Hydroxyglutaryl-[acp] methyl ester + NADP+ (R10116, EC 1.1.1.100). Catalysed by 3-oxoacyl-[acyl-carrier protein] reductase: Gura_1877, Gura_3607.
4) 3-Hydroxyglutaryl-[acp] methyl ester <=> Enoylglutaryl-[acp] methyl ester. 3-Hydroxyglutaryl-[acp] methyl ester <=> Enoylglutaryl-[acp] methyl ester + H2O (R10117, EC 4.2.1.59). Catalysed by 3-hydroxyacyl-[acyl-carrier-protein] dehydratase: Gura_3234, Gura_3604.
5) Enoylglutaryl-[acp] methyl ester <=> Glutaryl-[acp] methyl ester. Enoylglutaryl-[acp] methyl ester + NADPH + H+ <=> Glutaryl-[acp] methyl ester + NADP+ (R10118, EC 1.3.1.10). Catalysed by enoyl-[acyl-carrier protein] reductase I: Gura_0906.
6) Glutaryl-[acp] methyl ester <=> 3-Ketopimeloyl-[acp] methyl ester. Glutaryl-[acp] methyl ester + Malonyl-[acyl-carrier protein] <=> 3-Ketopimeloyl-[acp] methyl ester + CO2 + Acyl-carrier protein (R10119, EC 2.3.1.179). Catalysed by 3-oxoacyl-[acyl-carrier-protein] synthase II: Gura_1879, Gura_2526, Gura_2527, Gura_3605, Gura_3606.
7) 3-Ketopimeloyl-[acp] methyl ester <=> 3-Hydroxypimeloyl-[acp] methyl ester. 3-Ketopimeloyl-[acp] methyl ester + NADPH + H+ <=> 3-Hydroxypimeloyl-[acp] methyl ester + NADP+ (R10120, EC 1.1.1.100). Catalysed by 3-oxoacyl-[acyl-carrier protein] reductase: Gura_1877, Gura_3607.
8) 3-Hydroxypimeloyl-[acp] methyl ester <=> Enoylpimeloyl-[acp] methyl ester. 3-Hydroxypimeloyl-[acp] methyl ester <=> Enoylpimeloyl-[acp] methyl ester + H2O (R10121, EC 4.2.1.59). Catalysed by 3-hydroxyacyl-[acyl-carrier-protein] dehydratase: Gura_3234, Gura_3604.
9) Enoylpimeloyl-[acp] methyl ester <=> Pimeloyl-[acyl-carrier protein] methyl ester. Enoylpimeloyl-[acp] methyl ester + NADPH + H+ <=> Pimeloyl-[acyl-carrier protein] methyl ester + NADP+ (R10122, EC 1.3.1.10). Catalysed by enoyl-[acyl-carrier protein] reductase I: Gura_0906.
10) Pimeloyl-[acyl-carrier protein] methyl ester <=> Pimeloyl-[acyl-carrier protein]. Reaction R09725. No gene is listed for this step.

Riboflavin biosynthesis, plants and bacteria, GTP => riboflavin/FMN/FAD (module M00125, partly present):
1) GTP <=> 2,5-Diamino-6-(5-phospho-D-ribosylamino)pyrimidin-4(3H)-one. GTP + 4 H2O <=> Formate + 2,5-Diamino-6-(5-phospho-D-ribosylamino)pyrimidin-4(3H)-one + 2 Orthophosphate (R00425, EC 3.5.4.25). Catalysed by 3,4-dihydroxy 2-butanone 4-phosphate synthase / GTP cyclohydrolase II: Gura_2181.
2) 2,5-Diamino-6-(5-phospho-D-ribosylamino)pyrimidin-4(3H)-one <=> 5-Amino-6-(5'-phosphoribosylamino)uracil. 2,5-Diamino-6-(5-phospho-D-ribosylamino)pyrimidin-4(3H)-one + H2O <=> 5-Amino-6-(5'-phosphoribosylamino)uracil + Ammonia (R03459, EC 3.5.4.26). Catalysed by diaminohydroxyphosphoribosylaminopyrimidine deaminase / 5-amino-6-(5-phosphoribosylamino)uracil reductase: Gura_2183.
3) 5-Amino-6-(5'-phosphoribosylamino)uracil <=> 5-Amino-6-(5'-phospho-D-ribitylamino)uracil. 5-Amino-6-(5'-phospho-D-ribitylamino)uracil + NADP+ <=> 5-Amino-6-(5'-phosphoribosylamino)uracil + NADPH + H+ (R03458, EC 1.1.1.193). Catalysed by diaminohydroxyphosphoribosylaminopyrimidine deaminase / 5-amino-6-(5-phosphoribosylamino)uracil reductase: Gura_2183.
4) 5-Amino-6-(5'-phospho-D-ribitylamino)uracil <=> 5-Amino-6-(1-D-ribitylamino)uracil. Reaction R07280. No gene is listed for this step.
5) New starting compound: D-Ribulose 5-phosphate <=> L-3,4-Dihydroxybutan-2-one 4-phosphate. D-Ribulose 5-phosphate <=> L-3,4-Dihydroxybutan-2-one 4-phosphate + Formate (R07281, EC 4.1.99.12). Catalysed by 3,4-dihydroxy 2-butanone 4-phosphate synthase / GTP cyclohydrolase II: Gura_2181.
6) 5-Amino-6-(1-D-ribitylamino)uracil + L-3,4-Dihydroxybutan-2-one 4-phosphate <=> 6,7-Dimethyl-8-(D-ribityl)lumazine. 5-Amino-6-(1-D-ribitylamino)uracil + L-3,4-Dihydroxybutan-2-one 4-phosphate <=> 6,7-Dimethyl-8-(D-ribityl)lumazine + 2 H2O + Orthophosphate (R04457, EC 2.5.1.78). Catalysed by 6,7-dimethyl-8-ribityllumazine synthase: Gura_2180.
7) 6,7-Dimethyl-8-(D-ribityl)lumazine <=> Riboflavin. 2 6,7-Dimethyl-8-(D-ribityl)lumazine <=> Riboflavin + 5-Amino-6-(1-D-ribitylamino)uracil (R00066, EC 2.5.1.9). Catalysed by riboflavin synthase: Gura_2182.
8) Riboflavin <=> FMN. ATP + Riboflavin <=> ADP + FMN (R00549, EC 2.7.1.26). Catalysed by riboflavin kinase / FMN adenylyltransferase: Gura_2686.
9) FMN <=> FAD. ATP + FMN <=> Diphosphate + FAD (R00161, EC 2.7.7.2). Catalysed by riboflavin kinase / FMN adenylyltransferase: Gura_2686.

Deoxyribonucleotide biosynthesis, ADP/GDP/CDP/UDP => dATP/dGTP/dCTP/dUTP (module M00053, partly present):
1) ADP <=> dADP. dADP + Thioredoxin disulfide + H2O <=> Thioredoxin + ADP (R02017, EC 1.17.4.1). Catalysed by ribonucleoside-diphosphate reductase alpha chain: Gura_0185, Gura_2259.
2) dADP <=> dATP. ATP + dADP <=> ADP + dATP (R01137, EC 2.7.4.6). Catalysed by nucleoside-diphosphate kinase: Gura_1580.
3) New starting compound: GDP <=> dGDP. dGDP + Thioredoxin disulfide + H2O <=> GDP + Thioredoxin (R02019, EC 1.17.4.1). Catalysed by ribonucleoside-diphosphate reductase alpha chain: Gura_0185, Gura_2259.
4) dGDP <=> dGTP. ATP + dGDP <=> ADP + dGTP (R01857, EC 2.7.4.6). Catalysed by nucleoside-diphosphate kinase: Gura_1580.
5) New starting compound: CDP <=> dCDP. dCDP + Thioredoxin disulfide + H2O <=> Thioredoxin + CDP (R02024, EC 1.17.4.1). Catalysed by ribonucleoside-diphosphate reductase alpha chain: Gura_0185, Gura_2259.
6) dCDP <=> dCTP. ATP + dCDP <=> ADP + dCTP (R02326, EC 2.7.4.6). Catalysed by nucleoside-diphosphate kinase: Gura_1580.
7) New starting compound: UDP <=> dUDP. dUDP + Thioredoxin disulfide + H2O <=> Thioredoxin + UDP (R02018, EC 1.17.4.1). Catalysed by ribonucleoside-diphosphate reductase alpha chain: Gura_0185, Gura_2259.
8) dUDP <=> dUTP. ATP + dUDP <=> ADP + dUTP (R02331, EC 2.7.4.6). Catalysed by nucleoside-diphosphate kinase: Gura_1580.
